One subsystem of AGORA2 Streptococcus pneumoniae GA47522, a genome-scale metabolic model of Streptococcus pneumoniae GA47522, version 2.01: 3 reactions and 2 genes.

1. Dimethylallyltranstransferase, EC 2.5.1.1
   Dimethylallyl diphosphate + Isopentenyl diphosphate => Geranyl diphosphate + Diphosphate  (cytosol)
   Genes: unknown gene and CN63_RS07565 and unknown genes

2. Geranyltranstransferase, EC 2.5.1.10
   Geranyl diphosphate + Isopentenyl diphosphate => Farnesyl diphosphate + Diphosphate  (cytosol)
   Genes: unknown genes and CN63_RS07565 and unknown gene

3. Farnesyltranstransferase (Trans, Trans, Cis-Geranylgeranyl Diphosphate-Generating), EC 2.5.1.-
   Farnesyl diphosphate + Isopentenyl diphosphate => Diphosphate + trans,trans,cis-Geranylgeranyl diphosphate  (cytosol)
   Genes: CN63_RS04415

Subsystem: Cholesterol metabolism